One subsystem of blankName (saracardoso/Metabolic_Models), a genome-scale metabolic model of Homo sapiens: 14 reactions and 19 genes.

- crotonyl-CoA + H2O => (S)-3-hydroxybutyryl-CoA in the mitochondria. MAR03164 (EC 4.2.1.17), encoded by HADHA and EHHADH and ECHS1. PMID 1735445, 8012501, 8188243, 13295248.
- (S)-3-hydroxybutyryl-CoA + NAD+ => acetoacetyl-CoA + H+ + NADH in the mitochondria. MAR03166 (EC 1.1.1.35, 1.1.1.211), encoded by HSD17B10 and HADHA and HADH. PMID 10231530, 10329704, 1651711, 1735445, 6773478, 7150615, 8188243, 8687463, 9553139, 8687463, 10231530.
- acetoacetyl-CoA + CoA <=> 2 acetyl-CoA in the mitochondria. MAR03885 (EC 2.3.1.9), encoded by ACAT1. PMID 10064897, 10806397, 1121274, 11330060, 15733928, 1679347, 16927236, 17236799, 1735445, 1979337, 3194209, 6131897, 6378901, 7911016, 8241273, 3709573.
- 2-amino-3-carboxymuconate semialdehyde => H+ + H2O + quinolinate in the cytosol. MAR04250, no gene assigned. Closed in the default model.
- 3-hydroxy-L-kynurenine + H+ => 3-hydroxykynurenamine + CO2 in the cytosol. MAR08091 (EC 4.1.1.28), encoded by DDC.
- 3-hydroxykynurenamine + O2 => 4,8-dihydroxyquinoline + H+ + H2O2 + NH3 in the cytosol. MAR08092 (EC 1.4.3.4), encoded by MAOB or MAOA.
- H2O + indole-3-acetaldehyde + NAD+ => 2 H+ + indoleacetate + NADH in the mitochondria. MAR08563 (EC 1.2.1.4, 1.2.1.5), encoded by ALDH2 or ALDH1B1 or ALDH7A1. Closed in the default model.
- AKG + kynurenine => 4-(2-aminophenyl)-2,4-dioxobutanoate + glutamate in the cytosol. MAR08564 (EC 2.6.1.7), encoded by AADAT or KYAT3 or KYAT1. Closed in the default model.
- 4-(2-aminophenyl)-2,4-dioxobutanoate => 4-hydroxy-2-quinolinecarboxylic acid + H2O in the cytosol. MAR08565, no gene assigned. Closed in the default model.
- H+ + melatonin + NADPH + O2 => 6-hydroxymelatonin + H2O + NADP+ in the cytosol. MAR08566 (EC 1.14.14.1), encoded by CYP1B1 or CYP1A1 or CYP1A2 or CYP2C19. Closed in the default model.
- H2O + melatonin => 6-hydroxymelatonin + 2 H+ in the cytosol. RE2426C (EC 3.4.21.59), no gene assigned. PMID 12044950. Closed in the default model.
- 4 H+ + 3 melatonin + 4 O2- => 3 formyl-N-acetyl-5-methoxykynurenamine + 2 H2O in the cytosol. RE2439C (EC 2.5.1.18), no gene assigned. PMID 12044950.
- H2O + melatonin => H+ + melatonin radical in the cytosol. RE2601C (EC 3.4.15.1), no gene assigned. PMID 12044950. Closed in the default model.
- melatonin radical => cyclic-3-hydroxymelatonin + H+ in the cytosol. RE2746C, no gene assigned. PMID 12044950. Closed in the default model.

Subsystem: Tryptophan metabolism